One subsystem of Gut microbiome atlas model msp_0207, a genome-scale metabolic model of [Roseburia] sp. CAG:380 (metagenomic species pangenome msp_0207): 7 reactions.
The model file names no subsystems; reactions are grouped by the subsystem or pathway that their identifiers have in BiGG, VMH, KEGG or MetaCyc, so a group may be only a fragment of its pathway.

reaction | equation | compartment | EC | gene rule | PMID
Carbonic acid hydro-lyase | H+ + H2CO3 <-> H2O + CO2 | cytosol | 4.2.1.1 | - | -
Ammonia:(acceptor) oxidoreductase | NADH + 2 H+ + Hydroxylamine -> H2O + NAD + NH3 | cytosol | 1.7.1.10, 1.7.99.1 | - | -
Nitrile aminohydrolase | 2 H2O + R-CN <-> NH3 + Carboxylic acid | cytosol | 3.5.5.1, 3.5.5.2, 3.5.5.5, 3.5.5.7 | - | -
ATP:carbamate phosphotransferase | ADP + Carbamoylphosphate -> ATP + H+ + Carbamate | cytosol | 2.7.2.2 | - | -
ammonium-hydroxide:NADP+ oxidoreductase | H2O + 3 NAD + NH4OH -> 3 NADH + 3 H+ + Nitrite | cytosol | 1.7.1.4 | - | -
Ferrocytochrome-c:oxygen oxidoreductase | 2 H+ + Nitrite + Cytochrome c2+ -> H2O + Cytochrome c3+ + NO | cytosol | 1.7.2.1 | - | -
ethylnitronate:oxygen 2-oxidoreductase (nitrite-forming) | O2 + FMNH2 + Ethylnitronate -> H2O + FMN + Acetaldehyde + Nitrite | cytosol | 1.13.12.16 | - | -

Subsystem: Nitrogen metabolism